De Novo Triacylglycerol Biosynthesis TG(18:1(9Z)/22:1(13Z)/20:3(8Z,11Z,14Z)) (SMP0033207, PW034109)

Organism: Homo sapiens
Category: Metabolite Pathway / Metabolic

Reactions:
1. NADH + Dihydroxyacetone phosphate + Hydrogen Ion => NAD + Glycerol 3-phosphate; catalyst: Glycerol-3-phosphate dehydrogenase [NAD(+)], cytoplasmic (GPD1)
2. Oleoyl-CoA + Glycerol 3-phosphate => Coenzyme A + LPA(18:1(9Z)/0:0); catalyst: Glycerol-3-phosphate acyltransferase 1, mitochondrial (GPAM)
3. LPA(18:1(9Z)/0:0) + Erucoyl-CoA => Coenzyme A + PA(18:1(9Z)/22:1(13Z)); catalyst: 1-acyl-sn-glycerol-3-phosphate acyltransferase alpha (AGPAT1)
4. Water + PA(18:1(9Z)/22:1(13Z)) => DG(18:1(9Z)/22:1(13Z)/0:0) + Phosphate; catalyst: Phosphatidate phosphatase LPIN1 (LPIN1)
5. Dihomo-gamma-Linolenoyl-CoA + DG(18:1(9Z)/22:1(13Z)/0:0) => Coenzyme A + TG(18:1(9Z)/22:1(13Z)/20:3(8Z,11Z,14Z)); catalyst: Diacylglycerol O-acyltransferase 1 (DGAT1)

Linked pathways:
Glycolysis via Dihydroxyacetone phosphate

Proteins:
Glycerol-3-phosphate acyltransferase 1, mitochondrial (GPAM, Q9HCL2); Glycerol-3-phosphate dehydrogenase [NAD(+)], cytoplasmic (GPD1, P21695); 1-acyl-sn-glycerol-3-phosphate acyltransferase alpha (AGPAT1, Q99943); Diacylglycerol O-acyltransferase 1 (DGAT1, O75907); Phosphatidate phosphatase LPIN1 (LPIN1, Q14693)

Metabolites:
Coenzyme A; DG(18:1(9Z)/22:1(13Z)/0:0); Dihomo-gamma-Linolenoyl-CoA; Dihydroxyacetone phosphate; Erucoyl-CoA; Glycerol 3-phosphate; Hydrogen Ion; LPA(18:1(9Z)/0:0); NAD; NADH; Oleoyl-CoA; PA(18:1(9Z)/22:1(13Z)); Phosphate; TG(18:1(9Z)/22:1(13Z)/20:3(8Z,11Z,14Z)); Water

Summary:
A triglyceride (TG, triacylglycerol, TAG, or triacylglyceride) is an ester derived from glycerol and three fatty acids. Triglycerides are the main constituents of body fat in humans and other animals, as well as vegetable fat. They are also present in the blood to enable the bidirectional transference of adipose fat and blood glucose from the liver, and are a major component of human skin oils. (Wikipedia) De novo biosynthesis of triglycerides is also known as the phosphatidic acid pathway, and it is mainly associated with the liver and adipose tissue. All membrane-localized enzymes are coloured dark green in the image. First, dihydroxyacetone phosphate (or glycerone phosphate) from glycolysis is used by the cytosolic enzyme glycerol-3-phosphate dehydrogenase [NAD(+)] to synthesize sn-glycerol 3-phosphate. Second, the mitochondrial outer membrane enzyme glycerol-3-phosphate acyltransferase esterifies an acyl-group to the sn-1 position of sn-glycerol 3-phosphate to form 1-acyl-sn-glycerol 3-phosphate (lysophosphatidic acid or LPA). The next three steps are localized to the endoplasmic reticulum membrane. The enzyme 1-acyl-sn-glycerol-3-phosphate acyltransferase converts LPA into phosphatidic acid (1,2-diacyl-sn-glycerol 3-phosphate) by esterifying an acyl-group to the sn-2 position of the glycerol backbone. Next, magnesium-dependent phosphatidate phosphatase catalyzes the conversion of phosphatidic acid into diacylglycerol. Last, the enzyme diacylglycerol O-acyltransferase synthesizes triacylglycerol from diacylglycerol and a fatty acyl-CoA.

References:
PMID 18238778, PMID 21873652, PMID 16214399, PMID 8944226, PMID 24549054, PMID 7772607, PMID 14702039, PMID 17974005